Lysine biosynthesis - Klebsiella ornithinolytica B6
KEGG pathway ror00300
Organism: Klebsiella ornithinolytica B6 (Prokaryotes > Bacteria > Enterobacteria > Klebsiella)
Projected from a reference pathway through KEGG orthologs, so not all of it need apply to this organism.
Class: Metabolism > Amino acid metabolism

Lysine biosynthesis, succinyl-DAP pathway, aspartate => lysine (module M00016, complete in this genome)
Step 1: L-Aspartate => 4-Phospho-L-aspartate. ATP + L-Aspartate <=> ADP + 4-Phospho-L-aspartate (R00480, EC 2.7.2.4). Catalysed by aspartate kinase: RORB6_17385; bifunctional aspartokinase / homoserine dehydrogenase 1: thrA (RORB6_15205); bifunctional aspartokinase / homoserine dehydrogenase 2: metL (RORB6_18135).
Step 2: 4-Phospho-L-aspartate => L-Aspartate 4-semialdehyde. L-Aspartate 4-semialdehyde + Orthophosphate + NADP+ <=> 4-Phospho-L-aspartate + NADPH + H+ (R02291, EC 1.2.1.11). Catalysed by aspartate-semialdehyde dehydrogenase: RORB6_20440.
Step 3: L-Aspartate 4-semialdehyde => (2S,4S)-4-Hydroxy-2,3,4,5-tetrahydrodipicolinate. L-Aspartate 4-semialdehyde + Pyruvate <=> (2S,4S)-4-Hydroxy-2,3,4,5-tetrahydrodipicolinate + H2O (R10147, EC 4.3.3.7). Catalysed by 4-hydroxy-tetrahydrodipicolinate synthase: RORB6_00495, RORB6_07915.
Step 4: (2S,4S)-4-Hydroxy-2,3,4,5-tetrahydrodipicolinate => 2,3,4,5-Tetrahydrodipicolinate. 2,3,4,5-Tetrahydrodipicolinate + NAD+ + H2O <=> (2S,4S)-4-Hydroxy-2,3,4,5-tetrahydrodipicolinate + NADH + H+ (R04198, EC 1.17.1.8). Catalysed by 4-hydroxy-tetrahydrodipicolinate reductase: RORB6_15050. Alternatively: 2,3,4,5-Tetrahydrodipicolinate + NADP+ + H2O <=> (2S,4S)-4-Hydroxy-2,3,4,5-tetrahydrodipicolinate + NADPH + H+ (R04199, EC 1.17.1.8). Catalysed by 4-hydroxy-tetrahydrodipicolinate reductase: RORB6_15050.
Step 5: 2,3,4,5-Tetrahydrodipicolinate => N-Succinyl-2-L-amino-6-oxoheptanedioate. Succinyl-CoA + 2,3,4,5-Tetrahydrodipicolinate + H2O <=> CoA + N-Succinyl-2-L-amino-6-oxoheptanedioate (R04365, EC 2.3.1.117). Catalysed by 2,3,4,5-tetrahydropyridine-2,6-dicarboxylate N-succinyltransferase: dapD (RORB6_14280).
Step 6: N-Succinyl-2-L-amino-6-oxoheptanedioate <=> N-Succinyl-LL-2,6-diaminoheptanedioate. N-Succinyl-LL-2,6-diaminoheptanedioate + 2-Oxoglutarate <=> N-Succinyl-2-L-amino-6-oxoheptanedioate + L-Glutamate (R04475, EC 2.6.1.17). Catalysed by acetylornithine/N-succinyldiaminopimelate aminotransferase: argD (RORB6_20705).
Step 7: N-Succinyl-LL-2,6-diaminoheptanedioate => LL-2,6-Diaminoheptanedioate. N-Succinyl-LL-2,6-diaminoheptanedioate + H2O <=> Succinate + LL-2,6-Diaminoheptanedioate (R02734, EC 3.5.1.18). Catalysed by succinyl-diaminopimelate desuccinylase: RORB6_00550, RORB6_05865.
Step 8: LL-2,6-Diaminoheptanedioate <=> meso-2,6-Diaminoheptanedioate (R02735, EC 5.1.1.7). Catalysed by diaminopimelate epimerase: dapF (RORB6_17845).
Step 9: meso-2,6-Diaminoheptanedioate => L-Lysine. meso-2,6-Diaminoheptanedioate <=> L-Lysine + CO2 (R00451, EC 4.1.1.20). Catalysed by diaminopimelate decarboxylase: RORB6_23320.

Further reactions
* 2-Oxoadipate <=> L-2-Aminoadipate. L-2-Aminoadipate + 2-Oxoglutarate <=> 2-Oxoadipate + L-Glutamate (R01939, EC 2.6.1.39). Catalysed by 2-aminoadipate transaminase: RORB6_22235.
* meso-2,6-Diaminoheptanedioate => UDP-N-acetylmuramoyl-L-alanyl-gamma-D-glutamyl-meso-2,6-diaminopimelate. ATP + UDP-N-acetylmuramoyl-L-alanyl-D-glutamate + meso-2,6-Diaminoheptanedioate <=> ADP + Orthophosphate + UDP-N-acetylmuramoyl-L-alanyl-gamma-D-glutamyl-meso-2,6-diaminopimelate (R02788, EC 6.3.2.13). Catalysed by UDP-N-acetylmuramoyl-L-alanyl-D-glutamate--2,6-diaminopimelate ligase: murE (RORB6_14795).
* UDP-N-acetylmuramoyl-L-alanyl-gamma-D-glutamyl-meso-2,6-diaminopimelate => UDP-N-acetylmuramoyl-L-alanyl-D-glutamyl-6-carboxy-L-lysyl-D-alanyl-D-alanine. ATP + UDP-N-acetylmuramoyl-L-alanyl-gamma-D-glutamyl-meso-2,6-diaminopimelate + D-Alanyl-D-alanine <=> ADP + Orthophosphate + UDP-N-acetylmuramoyl-L-alanyl-D-glutamyl-6-carboxy-L-lysyl-D-alanyl-D-alanine (R04617, EC 6.3.2.10). Catalysed by UDP-N-acetylmuramoyl-tripeptide--D-alanyl-D-alanine ligase: murF (RORB6_14790).
* L-Homoserine <=> L-Aspartate 4-semialdehyde. L-Homoserine + NAD+ <=> L-Aspartate 4-semialdehyde + NADH + H+ (R01773, EC 1.1.1.3). Catalysed by bifunctional aspartokinase / homoserine dehydrogenase 1: thrA; bifunctional aspartokinase / homoserine dehydrogenase 2: metL.
* L-Homoserine <=> L-Aspartate 4-semialdehyde. L-Homoserine + NADP+ <=> L-Aspartate 4-semialdehyde + NADPH + H+ (R01775, EC 1.1.1.3). Catalysed by bifunctional aspartokinase / homoserine dehydrogenase 1: thrA; bifunctional aspartokinase / homoserine dehydrogenase 2: metL.

Modules complete in this genome
* Lysine biosynthesis, succinyl-DAP pathway, aspartate => lysine (M00016)
